Path2Models BMID000000141572: Butanoate metabolism
Organism: Parvularcula bermudensis (strain ATCC BAA-594 / HTCC2503 / KCTC 12087)
28 reactions and 42 genes.
The model assigns no subsystems; reactions are grouped by the KEGG pathway of their KEGG reaction, so a group may be only a fragment of its pathway. Arrows are two-way because the pipeline did not curate directions.

reaction | equation | compartment | EC | gene rule | PMID
MNXR54960_i: Butanoyl-CoA:oxygen 2-oxidoreductase | H(+) + crotonoyl-CoA(4-) + FADH2 <=> H(+) + butanoyl-CoA + FAD | intracellular | 1.3.3.6, 1.3.8.1, 1.3.8.7, 1.3.99.-, 1.3.99.2, 1.3.99.3 | PB2503_02852 or PB2503_01267 | -
MNXR410_i: Butanoyl-CoA:(acceptor) 2,3-oxidoreductase | H(+) + NADH(2-) + crotonoyl-CoA(4-) <=> butanoyl-CoA + NAD(+) | intracellular | 1.3.1.44, 1.3.8.1, 1.3.99.2 | PB2503_02852 or PB2503_01267 | -
MNXR6304_i: butanal:NADP+ oxidoreductase (CoA-acylating) | H(+) + butanoyl-CoA + NADPH <=> butanal + CoA + NADP(+) | intracellular | 1.2.1.10, 1.2.1.57 | - | -
MNXR15352_i: R03544 | H(+) + NADH(2-) + butanal <=> butan-1-ol + NAD(+) | intracellular | 1.1.1.- | - | -
MNXR5472_i: R03545 | H(+) + butanal + NADPH <=> butan-1-ol + NADP(+) | intracellular | 1.1.1.- | - | -
MNXR4910_i: Succinate-semialdehyde:NADP+ oxidoreductase | 2 H(+) + succinate(2-) + NADPH <=> 4-oxobutanoate + H2O + NADP(+) | intracellular | 1.2.1.16, 1.2.1.79 | PB2503_04757 or PB2503_12789 or MetaCyc_GI0G_861_MONOMER | -
MNXR5688_i: (S)-3-Hydroxybutanoyl-CoA:NADP+ oxidoreductase | H(+) + acetoacetyl-CoA(4-) + NADPH <=> (S)-3-hydroxybutanoyl-CoA(4-) + NADP(+) | intracellular | 1.1.1.157, 1.1.1.35 | PB2503_05247 or PB2503_07067 | -
MNXR2899_i: (S)-3-Hydroxybutanoyl-CoA:NAD+ oxidoreductase | H(+) + NADH(2-) + acetoacetyl-CoA(4-) <=> (S)-3-hydroxybutanoyl-CoA(4-) + NAD(+) | intracellular | 1.1.1.157, 1.1.1.211, 1.1.1.35 | PB2503_07067 or PB2503_05247 | -
MNXR1863_i: (S)-3-Hydroxybutanoyl-CoA hydro-lyase | H2O + crotonoyl-CoA(4-) <=> (S)-3-hydroxybutanoyl-CoA(4-) | intracellular | 4.2.1.-, 4.2.1.116, 4.2.1.17, 4.2.1.55 | PB2503_07067 or PB2503_12094 or MetaCyc_GI0G_260_MONOMER or MetaCyc_GI0G_1218_MONOMER or MetaCyc_GI0G_2323_MONOMER | -
MNXR6494_i: (S)-3-Hydroxybutanoyl-CoA 3-epimerase | (R)-3-hydroxybutanoyl-CoA(4-) <=> (S)-3-hydroxybutanoyl-CoA(4-) | intracellular | 5.1.2.3 | PB2503_07067 | -
MNXR943_i: (R)-3-Hydroxybutanoate:NAD+ oxidoreductase | (R)-3-hydroxybutanoate + NAD(+) <=> H(+) + NADH(2-) + acetoacetate | intracellular | 1.1.1.30 | PB2503_10594 or MetaCyc_GI0G_2023_MONOMER | -
MNXR3946_i: succinyl-CoA:acetoacetate CoA-transferase | acetoacetate + succinyl-CoA(5-) <=> acetoacetyl-CoA(4-) + succinate(2-) | intracellular | 2.8.3.5 | PB2503_00907 or PB2503_00912 | -
MNXR341_i: Acetyl-CoA:acetyl-CoA C-acetyltransferase | CoA + acetoacetyl-CoA(4-) <=> 2 acetyl-CoA(4-) | intracellular | 2.3.1.16, 2.3.1.9 | PB2503_01572 or PB2503_02042 or PB2503_07062 | -
MNXR4175_i: Acetyl-CoA:formate C-acetyltransferase | CoA + pyruvate <=> acetyl-CoA(4-) + formate | intracellular | 1.97.1.4, 2.3.1.54 | PB2503_04767 or PB2503_08834 or PB2503_08849 or PB2503_08859 or PB2503_08874 or PB2503_08934 | -
MNXR56605_i: pyruvate:ferredoxin 2-oxidoreductase (CoA-acetylating) | H(+) + CO(2) + reduced ferredoxin + acetyl-CoA(4-) <=> CoA + oxidized ferredoxin + pyruvate | intracellular | 1.2.7.-, 1.2.7.1 | PB2503_04767 or PB2503_08834 or PB2503_08849 or PB2503_08859 or PB2503_08874 or PB2503_08934 | -
MNXR392_i: pyruvate:pyruvate acetaldehydetransferase (decarboxylating) | H(+) + 2 pyruvate <=> CO(2) + 2-acetyllactate | intracellular | 2.2.1.6, 4.1.3.18 | PB2503_06227 or PB2503_06317 or PB2503_06322 or MetaCyc_GI0G_1150_MONOMER or MetaCyc_GI0G_1169_MONOMER or MetaCyc_GI0G_1170_MONOMER | -
MNXR31600_i: L-glutamate 1-carboxy-lyase (4-aminobutanoate-forming) | H(+) + L-glutamate <=> CO(2) + 4-aminobutanoate | intracellular | 4.1.1.15, 4.1.1.19 | MetaCyc_GI0G_1727_MONOMER | -
MNXR30569_i: 4-aminobutanoate:2-oxoglutarate aminotransferase | 4-oxobutanoate + L-glutamate <=> 4-aminobutanoate + 2-oxoglutarate | intracellular | 2.6.1.19 | PB2503_06917 or MetaCyc_GI0G_1291_MONOMER | -
MNXR22781_i: 4-aminobutyrate transaminase (pyruvate dependent) | 4-oxobutanoate + L-alanine zwitterion <=> 4-aminobutanoate + pyruvate | intracellular | 2.6.1.-, 2.6.1.96 | PB2503_06917 | -
MNXR980_i: Butanoyl-CoA:acetate CoA-transferase | acetyl-CoA(4-) + butyrate <=> butanoyl-CoA + acetate | intracellular | 2.8.3.8 | MetaCyc_GI0G_84_MONOMER | -
MNXR11014_i: (R)-3-Hydroxybutanoyl-CoA:NADP+ oxidoreductase | H(+) + acetoacetyl-CoA(4-) + NADPH <=> (R)-3-hydroxybutanoyl-CoA(4-) + NADP(+) | intracellular | 1.1.1.36 | PB2503_01567 | -
MNXR36007_i: R04254 | CoA + poly(3-hydroxybutyrate) <=> (R)-3-hydroxybutanoyl-CoA(4-) | intracellular | 2.3.1.- | PB2503_10199 | -
MNXR154_i: (3R)-3-Hydroxybutanoyl-CoA hydro-lyase | H2O + crotonoyl-CoA(4-) <=> (R)-3-hydroxybutanoyl-CoA(4-) | intracellular | 1.1.1.36, 4.2.1.55 | - | -
MNXR302_i: Acetoacetate:CoA ligase (AMP-forming) | diphosphate(3-) + acetoacetyl-CoA(4-) + AMP <=> CoA + acetoacetate + ATP | intracellular | 6.2.1.16 | PB2503_07454 | -
MNXR4909_i: Succinate-semialdehyde:NAD+ oxidoreductase | 2 H(+) + NADH(2-) + succinate(2-) <=> 4-oxobutanoate + H2O + NAD(+) | intracellular | 1.2.1.16, 1.2.1.24 | PB2503_04757 or PB2503_12789 | -
MNXR35686_i: Succinate:ubiquinone oxidoreductase | succinate(2-) + Ubiquinone <=> Ubiquinol + fumarate(2-) | intracellular | 1.3.5.1 | PB2503_04802 or PB2503_04817 or PB2503_04822 or PB2503_04827 | -
MNXR3385_i: Maleate cis-trans-isomerase | fumarate(2-) <=> maleate(2-) | intracellular | 5.2.1.1 | - | -
MNXR36153_i: R05118 | (R)-3-[(R)-3-hydroxybutanoyloxy]butanoate + Poly[(R)-3-hydroxybutanoate]x <=> H2O + poly(3-hydroxybutyrate) | intracellular | 3.1.1.75 | PB2503_04337 | -

Genes: PB2503_02852, PB2503_01267, PB2503_07067, PB2503_05247, PB2503_12094, MetaCyc_GI0G_260_MONOMER, MetaCyc_GI0G_1218_MONOMER, MetaCyc_GI0G_2323_MONOMER, PB2503_01572, PB2503_02042, PB2503_07062, PB2503_10594, MetaCyc_GI0G_2023_MONOMER, PB2503_00907, PB2503_00912, PB2503_04757, PB2503_12789, MetaCyc_GI0G_861_MONOMER, PB2503_06917, MetaCyc_GI0G_1291_MONOMER, PB2503_06227, PB2503_06317, PB2503_06322, MetaCyc_GI0G_1150_MONOMER, MetaCyc_GI0G_1169_MONOMER, MetaCyc_GI0G_1170_MONOMER, PB2503_01567, PB2503_07454, PB2503_10199, PB2503_04337, PB2503_04767, PB2503_08834, PB2503_08849, PB2503_08859, PB2503_08874, PB2503_08934, PB2503_04802, PB2503_04817, PB2503_04822, PB2503_04827, MetaCyc_GI0G_84_MONOMER, MetaCyc_GI0G_1727_MONOMER